D-Alanine metabolism in Ligilactobacillus salivarius
Subsystem of Lactobacillus salivarius strain LMG 14477 (Tjmoutinho/Lactobacillus), a genome-scale metabolic model of Ligilactobacillus salivarius. It holds 3 reactions and 3 genes.
The model file names no subsystems; reactions are grouped by the subsystem or pathway that their identifiers have in BiGG, VMH, KEGG or MetaCyc, so a group may be only a fragment of its pathway.

1. alanine racemase (rxn00283_c), EC 5.1.1.1
   L-Alanine <-> D-Alanine  (cytosol)
   Genes: 1624__SBML_DOTESBML_DOT__peg_._482 or 1624__SBML_DOTESBML_DOT__peg_._435

2. D-Alanine:2-oxoglutarate aminotransferase (rxn00849_c), EC 2.6.1.21
   2-Oxoglutarate + D-Alanine <-> Pyruvate + D-Glutamate  (cytosol)
   Genes: 1624__SBML_DOTESBML_DOT__peg_._1894

3. D-AlanineD-Alanine ligase (ADP-forming) (rxn00851_c), EC 6.3.2.4
   ATP + 2 D-Alanine -> ADP + Phosphate + H+ + Ala-Ala  (cytosol)